One subsystem of 1261069.4 (emmamglass/bacterialvaginosis_interactions), a genome-scale metabolic model of Gardnerella vaginalis JCP8481A: 4 reactions and 5 genes.
The model file names no subsystems; reactions are grouped by the subsystem or pathway that their identifiers have in BiGG, VMH, KEGG or MetaCyc, so a group may be only a fragment of its pathway.
Identifiers like gva:HMPREF0424_0254 are KEGG genes, often of other species, which seem to stand in for this genome's matching genes.

reaction | equation | compartment | EC | gene rule | PMID
3,4-Dihydroxyphenylglycolaldehyde Reductase | 3,4-Dihydroxymandelaldehyde + NADH + H+ ⇌ 3,4-Dihydroxyphenylethyleneglycol + NAD | cytosol | 1.1.1.1 | gva:HMPREF0424_0254 or gvg:HMPREF0421_20841 | -
3,4-Dihydroxy-L-Phenylalanine:Oxygen 4,5-Oxidoreductase (Recyclizing) | O2 + L-Dopa → 4-(L-Alanin-3-yl)-2-hydroxy-cis,cis-muconate 6-semialdehyde + H+ | cytosol | 1.13.11.-, 1.13.11.29 | mtv:RVBD_0781 | -
3-(4-Hydroxyphenyl)pyruvate keto-enol-isomerase | p-hydroxyphenylpyruvate → 4-Hydroxy-enol-phenylpyruvate | cytosol | 5.3.2.1 | tee:Tel_09965 | -
3-Fumarylpyruvate Fumarylhydrolase | 3-Fumarylpyruvate + H2O → Pyruvate + H+ + Fumarate | cytosol | 3.7.1.-, 3.7.1.20, 3.7.1.5 | gur:Gura_3666 | -

Subsystem: Tyrosine metabolism